Propanoate metabolism in Acinetobacter baumannii Naval 17
Subsystem of AGORA2 Acinetobacter baumannii Naval 17, a genome-scale metabolic model of Acinetobacter baumannii Naval 17, version 2.01. It holds 8 reactions and 10 genes.

1. Acetoacetyl Coenzyme A:Acetate Coa-Transferase (AACOAT), EC 6.2.1.16
   Acetoacetate + ATP + CoA -> Acetoacetyl-CoA + AMP + Diphosphate  (cytosol)
   Genes: (ACINNAV7_RS12955 or ACINNAV7_RS21370) or (unknown gene and (ACINNAV7_RS12955 or ACINNAV7_RS11940 or ACINNAV7_RS21370))
   Rhea 16120; KEGG R01357; MetaNetX MNXR95136

2. Acetate Coenzyme A Ligase (ADP-Forming) (ACCOAL), EC 6.2.1.13
   ATP + CoA + Propionate -> ADP + phosphate + Propanoyl-CoA  (cytosol)
   Genes: ACINNAV7_RS09900 and unknown gene
   MetaNetX MNXR95221

3. 2-Methylcitrate Synthase (MCITS), EC 2.3.3.5
   H2O + Oxaloacetate + Propanoyl-CoA -> 2-methylcitrate(3-) + CoA + H+  (cytosol)
   Genes: ACINNAV7_RS11335
   Rhea 23783; KEGG R00931; MetaNetX MNXR101417

4. 2-methylcitrate dehydratase (MCITD), EC 4.2.1.79
   2-methylcitrate(3-) -> (Z)-but-2-ene-1,2,3-tricarboxylate + H2O  (cytosol)
   Genes: ACINNAV7_RS11340
   MetaNetX MNXR33677

5. 2-Methylisocitrate Dehydratase (MICITDr), EC 4.2.1.99
   (Z)-but-2-ene-1,2,3-tricarboxylate + H2O <-> (2S,3R)-3-hydroxybutane-1,2,3-tricarboxylate  (cytosol)
   Genes: ACINNAV7_RS18010
   MetaNetX MNXR3548

6. methylisocitrate lyase (MCITL2), EC 4.1.3.30
   (2S,3R)-3-hydroxybutane-1,2,3-tricarboxylate <-> Pyruvate + Succinate  (cytosol)
   Genes: ACINNAV7_RS11330
   MetaNetX MNXR3442

7. Phosphate acetyltransferase (PTA2), EC 2.3.1.8
   phosphate + Propanoyl-CoA -> CoA + Propanoyl phosphate  (cytosol)
   Genes: ACINNAV7_RS13365
   MetaNetX MNXR4501

8. Propionate kinase (PPAKr), EC 2.7.2.1
   ADP + Propanoyl phosphate <-> ATP + Propionate  (cytosol)
   Genes: ACINNAV7_RS13370
   MetaNetX MNXR4375